# Biosynthesis of secondary metabolites - Neisseria meningitidis alpha14 (cnl strain) (part 2 of 2)
KEGG pathway nmi01110
Organism: Neisseria meningitidis alpha14 (cnl strain) (Prokaryotes > Bacteria > Betaproteobacteria > Neisseria)
Genes are placed on KEGG's reference pathway by orthology. The organism may not use every step.

[Further reactions]
* Indoleglycerol phosphate <=> Indole. Indoleglycerol phosphate <=> Indole + D-Glyceraldehyde 3-phosphate (R02340, EC 4.2.1.20). Catalysed by tryptophan synthase alpha chain: trpA; tryptophan synthase beta chain: trpB.
* L-Methionine <=> S-Adenosyl-L-methionine. Orthophosphate + Diphosphate + S-Adenosyl-L-methionine <=> ATP + L-Methionine + H2O (R00177, EC 2.5.1.6). Catalysed by S-adenosylmethionine synthetase: metK (NMO_0378).
* Acetyl-CoA + Oxaloacetate <=> Citrate. Citrate + CoA <=> Acetyl-CoA + H2O + Oxaloacetate (R00351, EC 2.3.3.1, 2.3.3.5). Catalysed by citrate synthase: gltA (NMO_0850); 2-methylcitrate synthase: prpC (NMO_1610).
* Citrate <=> cis-Aconitate. Citrate <=> cis-Aconitate + H2O (R01325, EC 4.2.1.3). Catalysed by aconitate hydratase 2 / 2-methylisocitrate dehydratase: acnB (NMO_1383).
* cis-Aconitate <=> Isocitrate. Isocitrate <=> cis-Aconitate + H2O (R01900, EC 4.2.1.3). Catalysed by aconitate hydratase 2 / 2-methylisocitrate dehydratase: acnB.
* Prephenate <=> L-Arogenate. Oxaloacetate + L-Arogenate <=> L-Aspartate + Prephenate (R01731, EC 2.6.1.57). Catalysed by aromatic-amino-acid transaminase: tyrB.
* L-Arogenate <=> L-Phenylalanine. L-Arogenate <=> L-Phenylalanine + H2O + CO2 (R00691, EC 4.2.1.51). Catalysed by chorismate mutase / prephenate dehydratase: pheA.
* L-Glutamate + L-Cysteine => gamma-L-Glutamyl-L-cysteine. ATP + L-Glutamate + L-Cysteine <=> ADP + Orthophosphate + gamma-L-Glutamyl-L-cysteine (R00894, EC 6.3.2.2). Catalysed by glutamate---cysteine ligase: gshA (NMO_1091).
* trans,trans-Farnesyl diphosphate <=> di-trans,poly-cis-Undecaprenyl diphosphate. trans,trans-Farnesyl diphosphate + 8 Isopentenyl diphosphate <=> di-trans,poly-cis-Undecaprenyl diphosphate + 8 Diphosphate (R06447, EC 2.5.1.31). Catalysed by undecaprenyl diphosphate synthase: uppS (NMO_1852).
* trans,trans-Farnesyl diphosphate <=> all-trans-Octaprenyl diphosphate. trans,trans-Farnesyl diphosphate + 5 Isopentenyl diphosphate <=> all-trans-Octaprenyl diphosphate + 5 Diphosphate (R09248, EC 2.5.1.90). Catalysed by octaprenyl-diphosphate synthase: ispB (NMO_1714).
* Acyl-carrier protein + Malonyl-CoA <=> Malonyl-[acyl-carrier protein]. Malonyl-CoA + Acyl-carrier protein <=> CoA + Malonyl-[acyl-carrier protein] (R01626, EC 2.3.1.39). Catalysed by [acyl-carrier-protein] S-malonyltransferase: fabD (NMO_0253).
* Acetyl-CoA <=> Malonyl-CoA. ATP + Acetyl-CoA + HCO3- <=> ADP + Orthophosphate + Malonyl-CoA (R00742, EC 6.4.1.2). Catalysed by acetyl-CoA carboxylase, biotin carboxylase subunit: accC (NMO_0305); acetyl-CoA carboxylase carboxyl transferase subunit alpha: accA (NMO_0998); acetyl-CoA carboxylase carboxyl transferase subunit beta: accD (NMO_0565); acetyl-CoA carboxylase biotin carboxyl carrier protein: accB (NMO_0306).
* Malonyl-CoA <=> Dodecanoyl-[acyl-carrier protein]. Malonyl-CoA + Acetyl-CoA <=> Dodecanoyl-[acyl-carrier protein] (R11671). Catalysed by 3-oxoacyl-[acyl-carrier protein] reductase: fabG (NMO_0250); enoyl-[acyl-carrier protein] reductase I: fabI (NMO_1705); [acyl-carrier-protein] S-malonyltransferase: fabD.
* L-Aspartate <=> Oxaloacetate. L-Aspartate + 2-Oxoglutarate <=> Oxaloacetate + L-Glutamate (R00355, EC 2.6.1.1). Catalysed by aspartate aminotransferase: aspC.
* Pyruvate <=> Phosphoenolpyruvate. ATP + Pyruvate + H2O <=> AMP + Phosphoenolpyruvate + Orthophosphate (R00199, EC 2.7.9.2). Catalysed by pyruvate, water dikinase: ppsA (NMO_0504).
* Pyruvate <=> Phosphoenolpyruvate. ATP + Pyruvate <=> ADP + Phosphoenolpyruvate (R00200, EC 2.7.1.40). Catalysed by pyruvate kinase: pykA (NMO_1938).
* Pyruvate <=> Acetyl-CoA. Pyruvate + CoA + NAD+ <=> Acetyl-CoA + CO2 + NADH + H+ (R00209, EC 1.2.1.104). Catalysed by pyruvate dehydrogenase E1 component: aceE (NMO_1179); dihydrolipoyl dehydrogenase: lpdA2, lpdA3, lpdA; pyruvate dehydrogenase E2 component (dihydrolipoyllysine-residue acetyltransferase): aceF (NMO_1180).
* 4-Coumarate <=> 4-Hydroxystyrene. 4-Coumarate <=> 4-Hydroxystyrene + CO2 (R02952, EC 4.1.1.102). Catalysed by flavin prenyltransferase: ubiX.
* L-Tyrosine <=> 3-(4-Hydroxyphenyl)pyruvate. L-Tyrosine + 2-Oxoglutarate <=> 3-(4-Hydroxyphenyl)pyruvate + L-Glutamate (R00734, EC 2.6.1.1, 2.6.1.57, 2.6.1.9). Catalysed by aspartate aminotransferase: aspC; histidinol-phosphate aminotransferase: hisC; aromatic-amino-acid transaminase: tyrB.
* Dimethylallyl diphosphate <=> tRNA containing 6-isopentenyladenosine. Dimethylallyl diphosphate + tRNA adenine <=> Diphosphate + tRNA containing 6-isopentenyladenosine (R01122, EC 2.5.1.75). Catalysed by tRNA dimethylallyltransferase: miaA (NMO_0830).
* Dimethylallyl diphosphate <=> 1-Hydroxy-2-methyl-2-butenyl 4-diphosphate. Dimethylallyl diphosphate + 2 Oxidized ferredoxin + H2O <=> 1-Hydroxy-2-methyl-2-butenyl 4-diphosphate + 2 Reduced ferredoxin + 2 H+ (R08210, EC 1.17.7.4). Catalysed by 4-hydroxy-3-methylbut-2-en-1-yl diphosphate reductase: lytB.
* L-Valine <=> 3-Methyl-2-oxobutanoic acid. L-Valine + Pyruvate <=> 3-Methyl-2-oxobutanoic acid + L-Alanine (R01215, EC 2.6.1.66). Catalysed by valine--pyruvate aminotransferase: avtA (NMO_0354); alanine-synthesizing transaminase: NMO_1303.
* 2-Oxoglutarate <=> Succinyl-CoA. 2-Oxoglutarate + CoA + NAD+ <=> Succinyl-CoA + CO2 + NADH + H+ (R08549, EC 1.2.1.105). Catalysed by 2-oxoglutarate dehydrogenase E1 component: sucA (NMO_0851); dihydrolipoyl dehydrogenase: lpdA2, lpdA3, lpdA; 2-oxoglutarate dehydrogenase E2 component (dihydrolipoamide succinyltransferase): sucB (NMO_0852).
* L-Glutamate <=> L-Glutamyl 5-phosphate. ATP + L-Glutamate <=> ADP + L-Glutamyl 5-phosphate (R00239, EC 2.7.2.11). Catalysed by glutamate 5-kinase: proB (NMO_0972).
* L-Glutamate <=> N-Acetyl-L-glutamate. Acetyl-CoA + L-Glutamate <=> CoA + N-Acetyl-L-glutamate (R00259, EC 2.3.1.1). Catalysed by glutamate N-acetyltransferase / amino-acid N-acetyltransferase: argJ (NMO_0161); amino-acid N-acetyltransferase: argA (NMO_0290).
* N-Acetyl-L-glutamate <=> N-Acetyl-L-glutamate 5-phosphate. ATP + N-Acetyl-L-glutamate <=> ADP + N-Acetyl-L-glutamate 5-phosphate (R02649, EC 2.7.2.8). Catalysed by acetylglutamate kinase: argB (NMO_0977).
* Uroporphyrinogen I <=> Coproporphyrinogen I. Uroporphyrinogen I <=> Coproporphyrinogen I + 4 CO2 (R04972, EC 4.1.1.37). Catalysed by uroporphyrinogen decarboxylase: hemE.
* Heme <=> Biliverdin-IX-delta. Heme + 3 Reduced acceptor + 3 Oxygen <=> Biliverdin-IX-delta + CO + Fe2+ + 3 Acceptor + 3 H2O (R11816, EC 1.14.99.58). Catalysed by heme oxygenase (biliverdin-IX-beta and delta-forming): hemO (NMO_1487).
* 3-Phospho-D-glycerate <=> 3-Phospho-D-glyceroyl phosphate. ATP + 3-Phospho-D-glycerate <=> ADP + 3-Phospho-D-glyceroyl phosphate (R01512, EC 2.7.2.3). Catalysed by phosphoglycerate kinase: pgk (NMO_0006).
* L-Serine <=> Pyruvate. L-Serine <=> Pyruvate + Ammonia (R00220, EC 4.3.1.17, 4.3.1.19). Catalysed by L-serine dehydratase: sdaA (NMO_1828); threonine dehydratase: ilvA (NMO_0755).
* L-Serine <=> O-Phospho-L-serine. O-Phospho-L-serine + H2O <=> L-Serine + Orthophosphate (R00582, EC 3.1.3.3). Catalysed by phosphoserine phosphatase: serB (NMO_0881).
* O-Phospho-L-serine <=> 3-Phosphonooxypyruvate. O-Phospho-L-serine + 2-Oxoglutarate <=> 3-Phosphonooxypyruvate + L-Glutamate (R04173, EC 2.6.1.52). Catalysed by phosphoserine aminotransferase: serC (NMO_1458).
* 2-(2'-Methylthio)ethylmalic acid <=> 3-(2'-Methylthio)ethylmalic acid (R08620, EC 4.2.1.170). Catalysed by 3-isopropylmalate/(R)-2-methylmalate dehydratase large subunit: leuC.
* 2-Oxo-5-methylthiopentanoic acid <=> Homomethionine. 2-Oxo-5-methylthiopentanoic acid + L-Amino acid <=> Homomethionine + 2-Oxo acid (R08622, EC 2.6.1.-). Catalysed by branched-chain amino acid aminotransferase: ilvE.
* L-Homocysteine <=> L-Methionine. 5-Methyltetrahydropteroyltri-L-glutamate + L-Homocysteine <=> Tetrahydropteroyltri-L-glutamate + L-Methionine (R04405, EC 2.1.1.14). Catalysed by 5-methyltetrahydropteroyltriglutamate--homocysteine methyltransferase: metE (NMO_0841).
* D-Glycerate <=> 2-Phospho-D-glycerate. D-Glycerate + ATP <=> 2-Phospho-D-glycerate + ADP (R08572, EC 2.7.1.165). Catalysed by glycerate 2-kinase: NMO_1110.
* 2-Phospho-D-glycerate <=> Phosphoenolpyruvate. 2-Phospho-D-glycerate <=> Phosphoenolpyruvate + H2O (R00658, EC 4.2.1.11). Catalysed by enolase 1/2/3: eno (NMO_1128).
* 2-Phospho-D-glycerate <=> 3-Phospho-D-glycerate (R01518, EC 5.4.2.11). Catalysed by 2,3-bisphosphoglycerate-dependent phosphoglycerate mutase: gpm (NMO_1429).
* Ammonia <=> L-Glutamine. L-Glutamine + H2O <=> L-Glutamate + Ammonia (R00256, EC 6.3.5.5). Catalysed by carbamoyl-phosphate synthase large subunit: carB; carbamoyl-phosphate synthase small subunit: carA.
* L-Proline <=> (S)-1-Pyrroline-5-carboxylate. L-Proline + NAD+ <=> (S)-1-Pyrroline-5-carboxylate + NADH + H+ (R01248, EC 1.5.1.2). Catalysed by pyrroline-5-carboxylate reductase: proC (NMO_1954).
* L-Proline <=> (S)-1-Pyrroline-5-carboxylate. L-Proline + NADP+ <=> (S)-1-Pyrroline-5-carboxylate + NADPH + H+ (R01251, EC 1.5.1.2). Catalysed by pyrroline-5-carboxylate reductase: proC.
* L-Proline <=> (S)-1-Pyrroline-5-carboxylate. L-Proline + Quinone <=> (S)-1-Pyrroline-5-carboxylate + Hydroquinone (R01253, EC 1.5.5.2). Catalysed by RHH-type transcriptional regulator, proline utilization regulon repressor / proline dehydrogenase / delta 1-pyrroline-5-carboxylate dehydrogenase: putA (NMO_1638).
* CDP-diacylglycerol <=> Phosphatidylserine. CDP-diacylglycerol + L-Serine <=> CMP + Phosphatidylserine (R01800, EC 2.7.8.8). Catalysed by CDP-diacylglycerol---serine O-phosphatidyltransferase: pssA (NMO_1158).
* Phosphatidylserine <=> Phosphatidylethanolamine. Phosphatidylserine <=> Phosphatidylethanolamine + CO2 (R02055, EC 4.1.1.65). Catalysed by phosphatidylserine decarboxylase: NMO_0862.
* Phosphatidate <=> CDP-diacylglycerol. CTP + Phosphatidate <=> Diphosphate + CDP-diacylglycerol (R01799, EC 2.7.7.41). Catalysed by phosphatidate cytidylyltransferase: cdsA (NMO_1853).
* Phosphatidate <=> 1-Acyl-sn-glycerol 3-phosphate. Phosphatidate + CoA <=> 1-Acyl-sn-glycerol 3-phosphate + Acyl-CoA (R02241, EC 2.3.1.51). Catalysed by 1-acyl-sn-glycerol-3-phosphate acyltransferase: nlaB (NMO_0133), plsC (NMO_1135).
* 1,2-Diacyl-sn-glycerol <=> Phosphatidate. ATP + 1,2-Diacyl-sn-glycerol <=> ADP + Phosphatidate (R02240, EC 2.7.1.107). Catalysed by diacylglycerol kinase (ATP): dgk (NMO_1368).
* Phosphatidylcholine <=> (9Z,12Z,15Z)-Octadecatrienoic acid. Phosphatidylcholine + H2O <=> 1-Acyl-sn-glycero-3-phosphocholine + (9Z,12Z,15Z)-Octadecatrienoic acid (R07859, EC 3.1.1.4). Catalysed by phospholipase A1/A2: NMO_1578.
* Phosphatidylcholine <=> (9Z,12Z,15Z)-Octadecatrienoic acid. Phosphatidylcholine + H2O <=> 2-Acyl-sn-glycero-3-phosphocholine + (9Z,12Z,15Z)-Octadecatrienoic acid (R07860, EC 3.1.1.32). Catalysed by phospholipase A1/A2: NMO_1578.
* ADP <=> ATP. ATP + NDP <=> ADP + Nucleoside triphosphate (R00331, EC 2.7.4.6). Catalysed by nucleoside-diphosphate kinase: ndk (NMO_1148).
* L-Glutamate 5-semialdehyde <=> L-Glutamyl 5-phosphate. L-Glutamate 5-semialdehyde + Orthophosphate + NADP+ <=> L-Glutamyl 5-phosphate + NADPH + H+ (R03313, EC 1.2.1.41). Catalysed by glutamate-5-semialdehyde dehydrogenase: proA (NMO_0971).
* N-Acetyl-L-glutamate 5-semialdehyde <=> N-Acetyl-L-glutamate 5-phosphate. N-Acetyl-L-glutamate 5-semialdehyde + Orthophosphate + NADP+ <=> N-Acetyl-L-glutamate 5-phosphate + NADPH + H+ (R03443, EC 1.2.1.38). Catalysed by N-acetyl-gamma-glutamyl-phosphate reductase: argC (NMO_0389).
* S-Adenosylmethioninamine + Putrescine <=> Spermidine. S-Adenosylmethioninamine + Putrescine <=> 5'-Methylthioadenosine + Spermidine (R01920, EC 2.5.1.16). Catalysed by spermidine synthase: NMO_0746.
* sn-Glycerol 3-phosphate <=> Glycerone phosphate. sn-Glycerol 3-phosphate + NAD+ <=> Glycerone phosphate + NADH + H+ (R00842, EC 1.1.1.94). Catalysed by glycerol-3-phosphate dehydrogenase (NAD(P)+): gpsA (NMO_0107).
* sn-Glycerol 3-phosphate <=> Glycerone phosphate. sn-Glycerol 3-phosphate + NADP+ <=> Glycerone phosphate + NADPH + H+ (R00844, EC 1.1.1.94). Catalysed by glycerol-3-phosphate dehydrogenase (NAD(P)+): gpsA.
* sn-Glycerol 3-phosphate <=> 1-Acyl-sn-glycerol 3-phosphate. Acyl phosphate + sn-Glycerol 3-phosphate <=> 1-Acyl-sn-glycerol 3-phosphate + Orthophosphate (R12241, EC 2.3.1.275). Catalysed by acyl phosphate:glycerol-3-phosphate acyltransferase: NMO_0964.
* D-Ribulose 5-phosphate <=> D-Xylulose 5-phosphate (R01529, EC 5.1.3.1). Catalysed by ribulose-phosphate 3-epimerase: rpe (NMO_1057).
* 2-Polyprenyl-6-methoxy-1,4-benzoquinone <=> 2-Polyprenyl-3-methyl-6-methoxy-1,4-benzoquinone. 2-Polyprenyl-6-methoxy-1,4-benzoquinone + S-Adenosyl-L-methionine <=> 2-Polyprenyl-3-methyl-6-methoxy-1,4-benzoquinone + S-Adenosyl-L-homocysteine (R08774). Catalysed by demethylmenaquinone methyltransferase / 2-methoxy-6-polyprenyl-1,4-benzoquinol methylase: ubiE.
* D-Fructose 1,6-bisphosphate <=> Glycerone phosphate + D-Glyceraldehyde 3-phosphate (R01068, EC 4.1.2.13). Catalysed by fructose-bisphosphate aldolase, class II: fba (NMO_0297).
* D-Glyceraldehyde 3-phosphate <=> Glycerone phosphate (R01015, EC 5.3.1.1). Catalysed by triosephosphate isomerase (TIM): tpi (NMO_0281).
* D-Glyceraldehyde 3-phosphate <=> 3-Phospho-D-glyceroyl phosphate. D-Glyceraldehyde 3-phosphate + Orthophosphate + NAD+ <=> 3-Phospho-D-glyceroyl phosphate + NADH + H+ (R01061, EC 1.2.1.12). Catalysed by glyceraldehyde 3-phosphate dehydrogenase (phosphorylating): gapC (NMO_0018), gapA (NMO_1833).
* D-Glyceraldehyde 3-phosphate + D-Fructose 6-phosphate <=> D-Erythrose 4-phosphate + D-Xylulose 5-phosphate. D-Fructose 6-phosphate + D-Glyceraldehyde 3-phosphate <=> D-Erythrose 4-phosphate + D-Xylulose 5-phosphate (R01067, EC 2.2.1.1). Catalysed by transketolase: tkt (NMO_1289).
* D-Glyceraldehyde 3-phosphate + Sedoheptulose 7-phosphate <=> D-Xylulose 5-phosphate + D-Ribose 5-phosphate. Sedoheptulose 7-phosphate + D-Glyceraldehyde 3-phosphate <=> D-Ribose 5-phosphate + D-Xylulose 5-phosphate (R01641, EC 2.2.1.1). Catalysed by transketolase: tkt.
* D-Ribose 5-phosphate <=> 5-Phospho-alpha-D-ribose 1-diphosphate. ATP + D-Ribose 5-phosphate <=> AMP + 5-Phospho-alpha-D-ribose 1-diphosphate (R01049, EC 2.7.6.1). Catalysed by ribose-phosphate pyrophosphokinase: prsA (NMO_0752).
* D-Ribose 5-phosphate <=> D-Ribulose 5-phosphate (R01056, EC 5.3.1.6). Catalysed by ribose 5-phosphate isomerase A: rpiA (NMO_1332).
* D-Glyceraldehyde 3-phosphate + Sedoheptulose 7-phosphate <=> D-Erythrose 4-phosphate + D-Fructose 6-phosphate. Sedoheptulose 7-phosphate + D-Glyceraldehyde 3-phosphate <=> D-Erythrose 4-phosphate + D-Fructose 6-phosphate (R08575, EC 2.2.1.2). Catalysed by transaldolase: tal (NMO_1689).
* D-Fructose 6-phosphate <=> D-Fructose 1,6-bisphosphate. D-Fructose 1,6-bisphosphate + H2O <=> D-Fructose 6-phosphate + Orthophosphate (R00762, EC 3.1.3.11). Catalysed by fructose-1,6-bisphosphatase I: fbp1 (NMO_0962).
* 2-Oxoadipate <=> Glutaryl-CoA. 2-Oxoadipate + CoA + NAD+ <=> Glutaryl-CoA + CO2 + NADH + H+ (R01933, EC 1.2.1.-). Catalysed by dihydrolipoyl dehydrogenase: lpdA2, lpdA3, lpdA; 2-oxoglutarate dehydrogenase E2 component (dihydrolipoamide succinyltransferase): sucB.
* Indole <=> L-Tryptophan. L-Serine + Indole <=> L-Tryptophan + H2O (R00674, EC 4.2.1.20). Catalysed by tryptophan synthase alpha chain: trpA; tryptophan synthase beta chain: trpB.
* L-Arginine <=> Agmatine. L-Arginine <=> Agmatine + CO2 (R00566, EC 4.1.1.19). Catalysed by arginine decarboxylase: speA (NMO_1574).
* Agmatine <=> Putrescine. Agmatine + H2O <=> Putrescine + Urea (R01157, EC 3.5.3.11). Catalysed by agmatinase: speB (NMO_1573).
* Prephenate <=> 3-(4-Hydroxyphenyl)pyruvate. Prephenate + NAD+ <=> 3-(4-Hydroxyphenyl)pyruvate + CO2 + NADH + H+ (R01728, EC 1.3.1.12). Catalysed by prephenate dehydrogenase: NMO_1600.
* Isocitrate <=> Oxalosuccinate. Isocitrate + NADP+ <=> Oxalosuccinate + NADPH + H+ (R01899, EC 1.1.1.42). Catalysed by isocitrate dehydrogenase: icd (NMO_0815).
* Oxalosuccinate <=> 2-Oxoglutarate. Oxalosuccinate <=> 2-Oxoglutarate + CO2 (R00268, EC 1.1.1.42). Catalysed by isocitrate dehydrogenase: icd.
* (S)-Malate <=> Oxaloacetate. (S)-Malate + Quinone <=> Oxaloacetate + Hydroquinone (R00361, EC 1.1.5.4). Catalysed by malate dehydrogenase (quinone): mqo (NMO_0071).
* (S)-Malate <=> Fumarate. (S)-Malate <=> Fumarate + H2O (R01082, EC 4.2.1.2). Catalysed by fumarate hydratase, class I: fumA (NMO_1440); fumarate hydratase, class II: fumC (NMO_1290).
* D-Glucose 1-phosphate <=> alpha-D-Glucose 6-phosphate (R00959, EC 5.4.2.2). Catalysed by phosphomannomutase / phosphoglucomutase: pgm.
* alpha-D-Glucose 6-phosphate <=> beta-D-Glucose 6-phosphate (R02739, EC 5.3.1.9). Catalysed by glucose-6-phosphate isomerase: pgi1 (NMO_1230), pgi2 (NMO_1707).
* beta-D-Glucose 6-phosphate <=> D-Glucono-1,5-lactone 6-phosphate. beta-D-Glucose 6-phosphate + NADP+ <=> D-Glucono-1,5-lactone 6-phosphate + NADPH + H+ (R02736, EC 1.1.1.363, 1.1.1.49). Catalysed by glucose-6-phosphate 1-dehydrogenase: zwf (NMO_1234).
* D-Glucono-1,5-lactone 6-phosphate <=> 6-Phospho-D-gluconate. D-Glucono-1,5-lactone 6-phosphate + H2O <=> 6-Phospho-D-gluconate (R02035, EC 3.1.1.31). Catalysed by 6-phosphogluconolactonase: pgl (NMO_1233).
* 6-Phospho-D-gluconate <=> D-Ribulose 5-phosphate. 6-Phospho-D-gluconate + NADP+ <=> D-Ribulose 5-phosphate + CO2 + NADPH + H+ (R01528, EC 1.1.1.44). Catalysed by 6-phosphogluconate dehydrogenase: gnd (NMO_0001).
* 6-Phospho-D-gluconate <=> D-Ribulose 5-phosphate. 6-Phospho-D-gluconate + NAD+ <=> D-Ribulose 5-phosphate + CO2 + NADH + H+ (R10221, EC 1.1.1.343). Catalysed by 6-phosphogluconate dehydrogenase: gnd.
* beta-D-Glucose 6-phosphate <=> D-Glucono-1,5-lactone 6-phosphate. beta-D-Glucose 6-phosphate + NAD+ <=> D-Glucono-1,5-lactone 6-phosphate + NADH + H+ (R10907, EC 1.1.1.363). Catalysed by glucose-6-phosphate 1-dehydrogenase: zwf.
* alpha-D-Glucose 6-phosphate <=> beta-D-Fructose 6-phosphate (R02740, EC 5.3.1.9). Catalysed by glucose-6-phosphate isomerase: pgi1, pgi2.
* alpha-D-Glucose 6-phosphate <=> D-Fructose 6-phosphate (R13199, EC 5.3.1.9). Catalysed by glucose-6-phosphate isomerase: pgi1, pgi2.
* D-Glucose 1-phosphate <=> D-Glucose 6-phosphate (R08639, EC 5.4.2.2). Catalysed by phosphomannomutase / phosphoglucomutase: pgm.
* D-Glucose 6-phosphate <=> D-Glucose. ATP + D-Glucose <=> ADP + D-Glucose 6-phosphate (R00299, EC 2.7.1.2). Catalysed by glucokinase: glk (NMO_1232).
* D-Gluconic acid <=> 6-Phospho-D-gluconate. ATP + D-Gluconic acid <=> ADP + 6-Phospho-D-gluconate (R01737, EC 2.7.1.12). Catalysed by gluconokinase: gntK (NMO_0138).
* D-Glucose 6-phosphate <=> D-Fructose 6-phosphate (R00771, EC 5.3.1.9). Catalysed by glucose-6-phosphate isomerase: pgi1, pgi2.
* 1D-myo-Inositol 3-phosphate <=> myo-Inositol. 1D-myo-Inositol 3-phosphate + H2O <=> myo-Inositol + Orthophosphate (R01187, EC 3.1.3.25). Catalysed by myo-inositol-1(or 4)-monophosphatase: NMO_0245, NMO_1184.
* L-Homoserine <=> O-Succinyl-L-homoserine. Succinyl-CoA + L-Homoserine <=> CoA + O-Succinyl-L-homoserine (R01777, EC 2.3.1.46). Catalysed by homoserine O-acetyltransferase/O-succinyltransferase: metX (NMO_0836).
* O-Succinyl-L-homoserine <=> Succinate + L-Cystathionine. O-Succinyl-L-homoserine + L-Cysteine <=> L-Cystathionine + Succinate (R03260, EC 2.5.1.48). Catalysed by cystathionine gamma-synthase: NMO_0691.
* Succinate <=> Succinyl-CoA. ATP + Succinate + CoA <=> ADP + Orthophosphate + Succinyl-CoA (R00405, EC 6.2.1.5). Catalysed by succinyl-CoA synthetase alpha subunit: sucD (NMO_0856); succinyl-CoA synthetase beta subunit: sucC (NMO_0855).
* Succinate <=> Fumarate. Quinone + Succinate <=> Hydroquinone + Fumarate (R02164, EC 1.3.5.1). Catalysed by succinate dehydrogenase flavoprotein subunit: sdhA (NMO_0847); succinate dehydrogenase iron-sulfur subunit: sdhB (NMO_0848); succinate dehydrogenase cytochrome b subunit: sdhC (NMO_0845); succinate dehydrogenase membrane anchor subunit: sdhD (NMO_0846).
* L-Threonine <=> 2-Oxobutanoate. L-Threonine <=> 2-Oxobutanoate + Ammonia (R00996, EC 4.3.1.19). Catalysed by threonine dehydratase: ilvA.
* Fe-coproporphyrin III <=> Coproporphyrin III. Fe-coproporphyrin III + 2 H+ <=> Coproporphyrin III + Fe2+ (R11329, EC 4.99.1.9). Catalysed by protoporphyrin/coproporphyrin ferrochelatase: hemH.
* Aminofructose 6-phosphate <=> Iminoerythrose 4-phosphate. Aminofructose 6-phosphate + D-Ribose 5-phosphate <=> Iminoerythrose 4-phosphate + Sedoheptulose 7-phosphate (R06590, EC 2.2.1.1). Catalysed by transketolase: tkt.
* AMP <=> ADP. ATP + AMP <=> 2 ADP (R00127, EC 2.7.4.3). Catalysed by adenylate kinase: adk (NMO_0709).
* IMP <=> 1-(5'-Phosphoribosyl)-5-formamido-4-imidazolecarboxamide. IMP + H2O <=> 1-(5'-Phosphoribosyl)-5-formamido-4-imidazolecarboxamide (R01127, EC 3.5.4.10). Catalysed by phosphoribosylaminoimidazolecarboxamide formyltransferase / IMP cyclohydrolase: purH (NMO_0883).
* IMP <=> Xanthosine 5'-phosphate. IMP + NAD+ + H2O <=> Xanthosine 5'-phosphate + NADH + H+ (R01130, EC 1.1.1.205). Catalysed by IMP dehydrogenase: guaB (NMO_1017).
* Xanthosine 5'-phosphate <=> Xanthine. Xanthosine 5'-phosphate + Diphosphate <=> Xanthine + 5-Phospho-alpha-D-ribose 1-diphosphate (R02142, EC 2.4.2.8). Catalysed by hypoxanthine phosphoribosyltransferase: hpt (NMO_0121).
* Xanthosine 5'-phosphate <=> Xanthosine. Xanthosine 5'-phosphate + H2O <=> Xanthosine + Orthophosphate (R02719, EC 3.1.3.5). Catalysed by 5'/3'-nucleotidase: surE (NMO_1313).
* L-Asparagine <=> L-Aspartate. L-Asparagine + H2O <=> L-Aspartate + Ammonia (R00485, EC 3.5.1.1). Catalysed by L-asparaginase: ansA (NMO_1507).
* Sulfate <=> Adenylyl sulfate. ATP + Sulfate <=> Diphosphate + Adenylyl sulfate (R00529, EC 2.7.7.4). Catalysed by sulfate adenylyltransferase subunit 1: cysN (NMO_1009); sulfate adenylyltransferase subunit 2: cysD (NMO_1010).
* Ethanol <=> Acetaldehyde. Ethanol + NAD+ <=> Acetaldehyde + NADH + H+ (R00754, EC 1.1.1.1). Catalysed by S-(hydroxymethyl)glutathione dehydrogenase / alcohol dehydrogenase: adhC (NMO_1145); alcohol dehydrogenase, propanol-preferring: adhA (NMO_0428).
* 5-Phosphoribosylamine <=> 5-Phospho-alpha-D-ribose 1-diphosphate. 5-Phosphoribosylamine + Diphosphate + L-Glutamate <=> L-Glutamine + 5-Phospho-alpha-D-ribose 1-diphosphate + H2O (R01072, EC 2.4.2.14). Catalysed by amidophosphoribosyltransferase: purF (NMO_0582).
* L-Leucine <=> 4-Methyl-2-oxopentanoate. L-Leucine + 2-Oxoglutarate <=> 4-Methyl-2-oxopentanoate + L-Glutamate (R01090, EC 2.6.1.42). Catalysed by branched-chain amino acid aminotransferase: ilvE.
* alpha-D-Glucose <=> beta-D-Glucose (R01602, EC 5.1.3.3). Catalysed by aldose 1-epimerase: galM (NMO_1652).
* beta-D-Glucose <=> beta-D-Glucose 6-phosphate. ATP + beta-D-Glucose <=> ADP + beta-D-Glucose 6-phosphate (R01600, EC 2.7.1.2). Catalysed by glucokinase: glk.
* Apo-[acyl-carrier protein] <=> Acyl-carrier protein. CoA + Apo-[acyl-carrier protein] <=> Adenosine 3',5'-bisphosphate + Acyl-carrier protein (R01625, EC 2.7.8.7). Catalysed by holo-[acyl-carrier protein] synthase: acpS (NMO_1590).
* alpha-D-Glucose <=> alpha-D-Glucose 6-phosphate. ATP + alpha-D-Glucose <=> ADP + alpha-D-Glucose 6-phosphate (R01786, EC 2.7.1.2). Catalysed by glucokinase: glk.
* N-Acetylornithine <=> N-Acetyl-L-glutamate 5-semialdehyde. N-Acetylornithine + 2-Oxoglutarate <=> N-Acetyl-L-glutamate 5-semialdehyde + L-Glutamate (R02283, EC 2.6.1.11). Catalysed by acetylornithine/N-succinyldiaminopimelate aminotransferase: argD (NMO_1210).
* (R,R)-Butane-2,3-diol <=> (R)-Acetoin. (R,R)-Butane-2,3-diol + NAD+ <=> (R)-Acetoin + NADH + H+ (R02946, EC 1.1.1.4). Catalysed by (R,R)-butanediol dehydrogenase / meso-butanediol dehydrogenase / diacetyl reductase: tdh (NMO_0489).
* 5-Phosphoribosylamine <=> 5'-Phosphoribosylglycinamide. ATP + 5-Phosphoribosylamine + Glycine <=> ADP + Orthophosphate + 5'-Phosphoribosylglycinamide (R04144, EC 6.3.4.13). Catalysed by phosphoribosylamine---glycine ligase: purD (NMO_0027).
* 5'-Phosphoribosylglycinamide <=> 5'-Phosphoribosyl-N-formylglycinamide. 10-Formyltetrahydrofolate + 5'-Phosphoribosylglycinamide <=> Tetrahydrofolate + 5'-Phosphoribosyl-N-formylglycinamide (R04325, EC 2.1.2.2). Catalysed by phosphoribosylglycinamide formyltransferase 1: purN (NMO_1377).
* 5'-Phosphoribosyl-N-formylglycinamide <=> 2-(Formamido)-N1-(5'-phosphoribosyl)acetamidine. ATP + 5'-Phosphoribosyl-N-formylglycinamide + L-Glutamine + H2O <=> ADP + Orthophosphate + 2-(Formamido)-N1-(5'-phosphoribosyl)acetamidine + L-Glutamate (R04463, EC 6.3.5.3). Catalysed by phosphoribosylformylglycinamidine synthase: purL (NMO_0171).
* 2-(Formamido)-N1-(5'-phosphoribosyl)acetamidine <=> Aminoimidazole ribotide. ATP + 2-(Formamido)-N1-(5'-phosphoribosyl)acetamidine <=> ADP + Orthophosphate + Aminoimidazole ribotide (R04208, EC 6.3.3.1). Catalysed by phosphoribosylformylglycinamidine cyclo-ligase: purM (NMO_1065).
* Aminoimidazole ribotide <=> 5-Carboxyamino-1-(5-phospho-D-ribosyl)imidazole. ATP + Aminoimidazole ribotide + HCO3- <=> ADP + Orthophosphate + 5-Carboxyamino-1-(5-phospho-D-ribosyl)imidazole (R07404, EC 6.3.4.18). Catalysed by 5-(carboxyamino)imidazole ribonucleotide synthase: purK (NMO_0949).
* 5-Carboxyamino-1-(5-phospho-D-ribosyl)imidazole <=> 1-(5-Phospho-D-ribosyl)-5-amino-4-imidazolecarboxylate (R07405, EC 5.4.99.18). Catalysed by 5-(carboxyamino)imidazole ribonucleotide mutase: purE (NMO_1271).
* 1-(5-Phospho-D-ribosyl)-5-amino-4-imidazolecarboxylate <=> 1-(5'-Phosphoribosyl)-5-amino-4-(N-succinocarboxamide)-imidazole. ATP + 1-(5-Phospho-D-ribosyl)-5-amino-4-imidazolecarboxylate + L-Aspartate <=> ADP + Orthophosphate + 1-(5'-Phosphoribosyl)-5-amino-4-(N-succinocarboxamide)-imidazole (R04591, EC 6.3.2.6). Catalysed by phosphoribosylaminoimidazole-succinocarboxamide synthase: purC (NMO_0646).
* 1-(5'-Phosphoribosyl)-5-amino-4-(N-succinocarboxamide)-imidazole <=> 1-(5'-Phosphoribosyl)-5-amino-4-imidazolecarboxamide. 1-(5'-Phosphoribosyl)-5-amino-4-(N-succinocarboxamide)-imidazole <=> Fumarate + 1-(5'-Phosphoribosyl)-5-amino-4-imidazolecarboxamide (R04559, EC 4.3.2.2). Catalysed by adenylosuccinate lyase: purB (NMO_1754).
* 1-(5'-Phosphoribosyl)-5-amino-4-imidazolecarboxamide <=> 1-(5'-Phosphoribosyl)-5-formamido-4-imidazolecarboxamide. 10-Formyltetrahydrofolate + 1-(5'-Phosphoribosyl)-5-amino-4-imidazolecarboxamide <=> Tetrahydrofolate + 1-(5'-Phosphoribosyl)-5-formamido-4-imidazolecarboxamide (R04560, EC 2.1.2.3). Catalysed by phosphoribosylaminoimidazolecarboxamide formyltransferase / IMP cyclohydrolase: purH.
* 2-Octaprenyl-6-methoxy-1,4-benzoquinone <=> 2-Octaprenyl-3-methyl-6-methoxy-1,4-benzoquinone. 2-Octaprenyl-6-methoxy-1,4-benzoquinone + S-Adenosyl-L-methionine <=> 2-Octaprenyl-3-methyl-6-methoxy-1,4-benzoquinone + S-Adenosyl-L-homocysteine (R04990). Catalysed by demethylmenaquinone methyltransferase / 2-methoxy-6-polyprenyl-1,4-benzoquinol methylase: ubiE.
* 2-Octaprenyl-3-methyl-5-hydroxy-6-methoxy-1,4-benzoquinone <=> Ubiquinone-8. 2-Octaprenyl-3-methyl-5-hydroxy-6-methoxy-1,4-benzoquinone + S-Adenosyl-L-methionine <=> Ubiquinone-8 + S-Adenosyl-L-homocysteine (R05614, EC 2.1.1.64). Catalysed by 2-polyprenyl-6-hydroxyphenyl methylase / 3-demethylubiquinone-9 3-methyltransferase: ubiG.
* meso-2,3-Butanediol <=> (S)-Acetoin. meso-2,3-Butanediol + NAD+ <=> (S)-Acetoin + NADH + H+ (R10504, EC 1.1.1.-). Catalysed by (R,R)-butanediol dehydrogenase / meso-butanediol dehydrogenase / diacetyl reductase: tdh.
* UDP-glucose <=> D-Glucose 1-phosphate. UTP + D-Glucose 1-phosphate <=> Diphosphate + UDP-glucose (R00289, EC 2.7.7.9). Catalysed by UTP--glucose-1-phosphate uridylyltransferase: galU (NMO_0524).
* Prephytoene diphosphate <=> all-trans-Phytoene + Diphosphate (R07270, EC 2.5.1.32). Catalysed by 15-cis-phytoene synthase: NMO_0989.
* Enzyme N6-(dihydrolipoyl)lysine + NAD+ <=> Enzyme N6-(lipoyl)lysine + NADH + H+ (R07618, EC 1.8.1.4). Catalysed by dihydrolipoyl dehydrogenase: lpdA2, lpdA3, lpdA.

[Other genes on the map]
* plsX (NMO_0258): putative fatty acid synthesis protein [K03621; EC 2.3.1.274]

[Modules complete in this genome]
* Valine/isoleucine biosynthesis, pyruvate => valine / 2-oxobutanoate => isoleucine (M00019)
* Cysteine biosynthesis, serine => cysteine (M00021)
* Shikimate pathway, phosphoenolpyruvate + erythrose-4P => chorismate (M00022)
* Tryptophan biosynthesis, chorismate => tryptophan (M00023)
* Phenylalanine biosynthesis, chorismate => phenylpyruvate => phenylalanine (M00024)
* Histidine biosynthesis, PRPP => histidine (M00026)
* Threonine biosynthesis, aspartate => homoserine => threonine (M00018)
* Heme biosynthesis, plants and bacteria, glutamate => heme (M00121)
* Leucine biosynthesis, 2-oxoisovalerate => 2-oxoisocaproate (M00432)
* Siroheme biosynthesis, glutamyl-tRNA => siroheme (M00846)
* dTDP-L-Rha biosynthesis, Glc-1P => dTDP-L-Rha (M00793)
